Ascorbate and aldarate metabolism in Escherichia coli KTE14
Subsystem of AGORA2 Escherichia coli KTE14, a genome-scale metabolic model of Escherichia coli KTE14, version 2.01. It holds 7 reactions and 12 genes.

reaction | equation | compartment | EC | gene rule | PMID
2-Dehydro-3-deoxy-L-arabinonate hydro-lyase | 2-Dehydro-3-deoxy-L-pentonate -> 2,5-Dioxopentanoate + H2O | cytosol | 4.2.1.43 | WCS_RS20810 or WP_000048187.1 | -
L-ascorbate 6-phosphate lactonase | L-ascorbate-6-phosphate + H2O -> 3-keto-L-gulonate-6-phosphate + H+ | cytosol | 3.1.1.- | WCS_RS09790 | -
galactarate dehydratase | D-Galactarate -> 5-Dehydro-4-deoxy-D-glucarate + H2O | cytosol | 4.2.1.42 | (WP_001273753.1 or WCS_RS15015) or (WP_016232371.1 or WCS_RS20870 or WCS_RS11770 or WP_000699424.1) | -
5-dehydro-4-deoxyglucarate aldolase | 5-Dehydro-4-deoxy-D-glucarate -> 2-Hydroxy-3-oxopropanoate + Pyruvate | cytosol | 4.1.2.20 | WCS_RS15025 | -
2-dehydro-3-deoxyglucarate aldolase (EC 4.1.2.20) | 2-Hydroxy-3-oxopropanoate + Pyruvate <-> 2-Dehydro-3-deoxy-D-glucarate | cytosol | 4.1.2.20 | WCS_RS15025 | -
glucarate dehydratase | D-glucarate(2-) -> 5-Dehydro-4-deoxy-D-glucarate + H2O | cytosol | 4.2.1.40 | WP_000098255.1 or WCS_RS16990 | -
D-glucarate hydro-lyase | D-glucarate(2-) -> 2-Dehydro-3-deoxy-D-glucarate + H2O | cytosol | 4.2.1.40 | WP_000098255.1 or WCS_RS16990 | -

Genes: WCS_RS20810, WP_000048187.1, WCS_RS15025, WCS_RS09790, WP_001273753.1, WCS_RS15015, WP_016232371.1, WCS_RS20870, WCS_RS11770, WP_000699424.1, WP_000098255.1, WCS_RS16990